SRR9275336.asm1 (Gibbons-Lab/2021_microbiome_course_data): Tyrosine, Tryptophan, and Phenylalanine Metabolism
Organism: an organism or community that the file does not name
22 reactions and 24 genes.
The model file names no subsystems; reactions are grouped by the subsystem or pathway that their identifiers have in BiGG, VMH, KEGG or MetaCyc, so a group may be only a fragment of its pathway.

reaction | equation | compartment | EC | gene rule | PMID
DDPA: 3-deoxy-D-arabino-heptulosonate 7-phosphate synthetase | D-Erythrose 4-phosphate + H2O + Phosphoenolpyruvate => 2-Dehydro-3-deoxy-D-arabino-heptonate 7-phosphate + Phosphate | cytosol | 2.5.1.54 | k141_77_64 or k141_77_65 | -
DHQS: 3-dehydroquinate synthase | 2-Dehydro-3-deoxy-D-arabino-heptonate 7-phosphate => 3-Dehydroquinate + Phosphate | cytosol | 4.2.3.4 | k141_81_82 | -
DHQTi: 3-dehydroquinate dehydratase, irreversible | 3-Dehydroquinate => 3-Dehydroshikimate + H2O | cytosol | 4.2.1.10 | k141_79_36 or k141_81_81 or k141_81_82 | -
SHK3Dr: Shikimate dehydrogenase | 3-Dehydroshikimate + H+ + Nicotinamide adenine dinucleotide phosphate - reduced <=> Nicotinamide adenine dinucleotide phosphate + Shikimate | cytosol | 1.1.1.25, 1.1.1.282 | k141_81_82 or k141_86_18 | -
SHKK: Shikimate kinase | ATP + Shikimate => ADP + H+ + Shikimate 5-phosphate | cytosol | 2.7.1.71 | k141_81_82 | -
PSCVT: 3-phosphoshikimate 1-carboxyvinyltransferase | Phosphoenolpyruvate + Shikimate 5-phosphate <=> 5-O-(1-Carboxyvinyl)-3-phosphoshikimate + Phosphate | cytosol | 2.5.1.19 | k141_41_16 or k141_81_82 | -
CHORS: Chorismate synthase | 5-O-(1-Carboxyvinyl)-3-phosphoshikimate => Chorismate + Phosphate | cytosol | 4.2.3.5 | k141_81_83 | -
ANS: Anthranilate synthase | Chorismate + L-Glutamine => Anthranilate + L-Glutamate + H+ + Pyruvate | cytosol | 4.1.3.27 | k141_20_32 or k141_86_34 or (k141_20_32 and k141_86_34) or (k141_52_76 and k141_86_34) | -
ANPRT: Anthranilate phosphoribosyltransferase | Anthranilate + 5-Phospho-alpha-D-ribose 1-diphosphate => Diphosphate + N-(5-Phospho-D-ribosyl)anthranilate | cytosol | 2.4.2.18 | k141_20_32 or k141_52_76 or k141_86_34 | -
PRAIi: Phosphoribosylanthranilate isomerase (irreversible) | N-(5-Phospho-D-ribosyl)anthranilate => 1-(2-Carboxyphenylamino)-1-deoxy-D-ribulose 5-phosphate | cytosol | 5.3.1.24 | k141_52_191 | -
IGPS: Indole-3-glycerol-phosphate synthase | 1-(2-Carboxyphenylamino)-1-deoxy-D-ribulose 5-phosphate + H+ => C'-(3-Indolyl)-glycerol 3-phosphate + CO2 + H2O | cytosol | 4.1.1.48 | k141_20_32 or k141_60_92 | -
TRPS1: Tryptophan synthase (indoleglycerol phosphate) | C'-(3-Indolyl)-glycerol 3-phosphate + L-Serine => Glyceraldehyde 3-phosphate + H2O + L-Tryptophan | cytosol | 4.2.1.20 | k141_60_91 or k141_60_92 or (k141_60_91 and k141_60_92) | -
TRPS3: Tryptophan synthase (indoleglycerol phosphate) | C'-(3-Indolyl)-glycerol 3-phosphate => Glyceraldehyde 3-phosphate + Indole | cytosol | 4.1.2.8, 4.2.1.20 | k141_60_91 or k141_60_92 or (k141_60_91 and k141_60_92) | -
TRPS2: Tryptophan synthase (indole) | Indole + L-Serine => H2O + L-Tryptophan | cytosol | 4.2.1.122, 4.2.1.20 | k141_60_92 or (k141_60_91 and k141_60_92) | -
PHETA1: Phenylalanine transaminase | 2-Oxoglutarate + L-Phenylalanine <=> L-Glutamate + Phenylpyruvate | cytosol | 2.6.1.1, 2.6.1.5, 2.6.1.57, 2.6.1.9 | k141_66_29 or k141_82_30 or k141_84_7 or k141_86_10 or k141_94_21 or k141_95_204 | -
TYRTA: Tyrosine transaminase | 2-Oxoglutarate + L-Tyrosine <=> 3-(4-Hydroxyphenyl)pyruvate + L-Glutamate | cytosol | 2.6.1.1, 2.6.1.5, 2.6.1.57, 2.6.1.9 | k141_82_30 or k141_84_7 or k141_86_10 or k141_94_21 or k141_95_204 | -
TYRTAi: Tyrosine transaminase  irreversible | 3-(4-Hydroxyphenyl)pyruvate + L-Glutamate => 2-Oxoglutarate + L-Tyrosine | cytosol | 2.6.1.1, 2.6.1.5, 2.6.1.57, 2.6.1.9 | k141_66_29 or k141_84_7 | -
CHORM: Chorismate mutase | Chorismate => Prephenate | cytosol | 5.4.99.5 | k141_77_119 | -
PPND: Prephenate dehydrogenase | Nicotinamide adenine dinucleotide + Prephenate => 3-(4-Hydroxyphenyl)pyruvate + CO2 + Nicotinamide adenine dinucleotide - reduced | cytosol | 1.3.1.12 | k141_52_115 or k141_77_119 | -
PPNDH: Prephenate dehydratase | H+ + Prephenate => CO2 + H2O + Phenylpyruvate | cytosol | 4.2.1.51, 4.2.1.91 | k141_52_116 | -
INDPYRD: Indole 3 pyruvate decarboxylase | H+ + Indolepyruvate <=> CO2 + Indole 3 acetaldehyde | cytosol | 4.1.1.43, 4.1.1.74 | - | -
ALDD20y: Aldehyde dehydrogenase  indole 3 acetaldehyde  NADP | H2O + Indole 3 acetaldehyde + Nicotinamide adenine dinucleotide phosphate => 2 H+ + Indole 3 acetate + Nicotinamide adenine dinucleotide phosphate - reduced | cytosol | 1.2.1.5 | k141_66_48 | -

Genes: k141_66_48, k141_20_32, k141_52_76, k141_86_34, k141_77_119, k141_81_83, k141_77_64, k141_77_65, k141_81_82, k141_79_36, k141_81_81, k141_60_92, k141_66_29, k141_82_30, k141_84_7, k141_86_10, k141_94_21, k141_95_204, k141_52_115, k141_52_116, k141_52_191, k141_41_16, k141_86_18, k141_60_91